Pathway: Biosynthesis of amino acids - Kaistella faecalis
KEGG pathway cfae01230
Organism: Kaistella faecalis (Prokaryotes > Bacteria > Bacteroidota > Kaistella)
The steps and any description are KEGG's general ones. This genome's genes are matched to them by orthology.
Class: Pathway map

This map presents a modular architecture of the biosynthesis pathways of twenty amino acids, which may be viewed as consisting of the core part and its extensions. The core part is the KEGG module for conversion of three-carbon compounds from glyceraldehyde-3P to pyruvate, together with the pathways around serine and glycine. This KEGG module is the most conserved one in the KEGG MODULE database and is found in almost all the completely sequenced genomes. The extensions are the pathways containing the reaction modules RM001, RM033, RM032, and RM002 for biosynthesis of branched-chain amino acids (left) and basic amino acids (bottom), and the pathways for biosynthesis of histidine and aromatic amino acids (top right). It is interesting to note that the so-called essential amino acids that cannot be synthesized in human and other organisms generally appear in these extensions. Furthermore, the bottom extension of basic amino acids appears to be most divergent containing multiple pathways for lysine biosynthesis and multiple gene sets for arginine biosynthesis.

## Histidine biosynthesis, PRPP => histidine (module M00026, complete in this genome)
1) 5-Phospho-alpha-D-ribose 1-diphosphate => 1-(5-Phospho-D-ribosyl)-ATP. 1-(5-Phospho-D-ribosyl)-ATP + Diphosphate <=> ATP + 5-Phospho-alpha-D-ribose 1-diphosphate (R01071, EC 2.4.2.17). Catalysed by ATP phosphoribosyltransferase: hisG (LL667_02175).
2) 1-(5-Phospho-D-ribosyl)-ATP => Phosphoribosyl-AMP. 1-(5-Phospho-D-ribosyl)-ATP + H2O <=> Phosphoribosyl-AMP + Diphosphate (R04035, EC 3.6.1.31). Catalysed by phosphoribosyl-AMP cyclohydrolase / phosphoribosyl-ATP pyrophosphohydrolase: hisIE (LL667_02140).
3) Phosphoribosyl-AMP => 5-(5-Phospho-D-ribosylaminoformimino)-1-(5-phosphoribosyl)-imidazole-4-carboxamide. Phosphoribosyl-AMP + H2O <=> 5-(5-Phospho-D-ribosylaminoformimino)-1-(5-phosphoribosyl)-imidazole-4-carboxamide (R04037, EC 3.5.4.19). Catalysed by phosphoribosyl-AMP cyclohydrolase / phosphoribosyl-ATP pyrophosphohydrolase: hisIE.
4) 5-(5-Phospho-D-ribosylaminoformimino)-1-(5-phosphoribosyl)-imidazole-4-carboxamide <=> N-(5'-Phospho-D-1'-ribulosylformimino)-5-amino-1-(5''-phospho-D-ribosyl)-4-imidazolecarboxamide (R04640, EC 5.3.1.16). Catalysed by phosphoribosylformimino-5-aminoimidazole carboxamide ribotide isomerase: hisA (LL667_02150).
5) N-(5'-Phospho-D-1'-ribulosylformimino)-5-amino-1-(5''-phospho-D-ribosyl)-4-imidazolecarboxamide => D-erythro-1-(Imidazol-4-yl)glycerol 3-phosphate. N-(5'-Phospho-D-1'-ribulosylformimino)-5-amino-1-(5''-phospho-D-ribosyl)-4-imidazolecarboxamide + L-Glutamine <=> D-erythro-1-(Imidazol-4-yl)glycerol 3-phosphate + 1-(5'-Phosphoribosyl)-5-amino-4-imidazolecarboxamide + L-Glutamate (R04558, EC 4.3.2.10). Catalysed by imidazole glycerol-phosphate synthase subunit HisF: hisF (LL667_02145); imidazole glycerol-phosphate synthase subunit HisH: hisH (LL667_02155).
6) D-erythro-1-(Imidazol-4-yl)glycerol 3-phosphate => 3-(Imidazol-4-yl)-2-oxopropyl phosphate. D-erythro-1-(Imidazol-4-yl)glycerol 3-phosphate <=> 3-(Imidazol-4-yl)-2-oxopropyl phosphate + H2O (R03457, EC 4.2.1.19). Catalysed by imidazoleglycerol-phosphate dehydratase / histidinol-phosphatase: hisB (LL667_02160).
7) 3-(Imidazol-4-yl)-2-oxopropyl phosphate => L-Histidinol phosphate. L-Histidinol phosphate + 2-Oxoglutarate <=> 3-(Imidazol-4-yl)-2-oxopropyl phosphate + L-Glutamate (R03243, EC 2.6.1.9). Catalysed by histidinol-phosphate aminotransferase: hisC (LL667_02165).
8) L-Histidinol phosphate => L-Histidinol. L-Histidinol phosphate + H2O <=> L-Histidinol + Orthophosphate (R03013, EC 3.1.3.15). Catalysed by imidazoleglycerol-phosphate dehydratase / histidinol-phosphatase: hisB.
9) L-Histidinol => L-Histidinal. L-Histidinol + NAD+ <=> L-Histidinal + NADH + H+ (R03012, EC 1.1.1.23). Catalysed by histidinol dehydrogenase: hisD (LL667_02170).
10) L-Histidinal => L-Histidine. L-Histidinal + H2O + NAD+ <=> L-Histidine + NADH + H+ (R01163, EC 1.1.1.23). Catalysed by histidinol dehydrogenase: hisD.

## Tryptophan biosynthesis, chorismate => tryptophan (module M00023, complete in this genome)
1) Chorismate => Anthranilate. Chorismate + Ammonia <=> Anthranilate + Pyruvate + H2O (R00985, EC 4.1.3.27). Catalysed by anthranilate synthase component I: LL667_01700; anthranilate synthase component II: LL667_01690. Alternatively: Chorismate + L-Glutamine <=> Anthranilate + Pyruvate + L-Glutamate (R00986, EC 4.1.3.27). Catalysed by anthranilate synthase component I: LL667_01700; anthranilate synthase component II: LL667_01690.
2) Anthranilate => N-(5-Phospho-D-ribosyl)anthranilate. N-(5-Phospho-D-ribosyl)anthranilate + Diphosphate <=> Anthranilate + 5-Phospho-alpha-D-ribose 1-diphosphate (R01073, EC 2.4.2.18). Catalysed by anthranilate phosphoribosyltransferase: trpD (LL667_01685).
3) N-(5-Phospho-D-ribosyl)anthranilate <=> 1-(2-Carboxyphenylamino)-1-deoxy-D-ribulose 5-phosphate (R03509, EC 5.3.1.24). Catalysed by phosphoribosylanthranilate isomerase: LL667_01675.
4) 1-(2-Carboxyphenylamino)-1-deoxy-D-ribulose 5-phosphate => Indoleglycerol phosphate. 1-(2-Carboxyphenylamino)-1-deoxy-D-ribulose 5-phosphate <=> Indoleglycerol phosphate + CO2 + H2O (R03508, EC 4.1.1.48). Catalysed by indole-3-glycerol phosphate synthase: trpC (LL667_01680).
5) Indoleglycerol phosphate => L-Tryptophan. L-Serine + Indoleglycerol phosphate <=> L-Tryptophan + D-Glyceraldehyde 3-phosphate + H2O (R02722, EC 4.2.1.20). Catalysed by tryptophan synthase alpha chain: trpA (LL667_01665); tryptophan synthase beta chain: trpB (LL667_01670).

## Glycolysis, core module involving three-carbon compounds (module M00002, complete in this genome)
1) Glycerone phosphate <=> D-Glyceraldehyde 3-phosphate. D-Glyceraldehyde 3-phosphate <=> Glycerone phosphate (R01015, EC 5.3.1.1). Catalysed by triosephosphate isomerase (TIM): tpiA (LL667_01490).
2) D-Glyceraldehyde 3-phosphate <=> 3-Phospho-D-glyceroyl phosphate. D-Glyceraldehyde 3-phosphate + Orthophosphate + NAD+ <=> 3-Phospho-D-glyceroyl phosphate + NADH + H+ (R01061, EC 1.2.1.12). Catalysed by glyceraldehyde 3-phosphate dehydrogenase (phosphorylating): gap (LL667_03235).
3) 3-Phospho-D-glyceroyl phosphate <=> 3-Phospho-D-glycerate. ATP + 3-Phospho-D-glycerate <=> ADP + 3-Phospho-D-glyceroyl phosphate (R01512, EC 2.7.2.3). Catalysed by phosphoglycerate kinase: LL667_06865.
4) 3-Phospho-D-glycerate <=> 2-Phospho-D-glycerate. 2-Phospho-D-glycerate <=> 3-Phospho-D-glycerate (R01518, EC 5.4.2.12). Catalysed by 2,3-bisphosphoglycerate-independent phosphoglycerate mutase: gpmI (LL667_00860).
5) 2-Phospho-D-glycerate <=> Phosphoenolpyruvate. 2-Phospho-D-glycerate <=> Phosphoenolpyruvate + H2O (R00658, EC 4.2.1.11). Catalysed by enolase 1/2/3: eno (LL667_04910).
6) Phosphoenolpyruvate => Pyruvate. ATP + Pyruvate <=> ADP + Phosphoenolpyruvate (R00200, EC 2.7.1.40). Catalysed by pyruvate kinase: pyk (LL667_08285).

## Pentose phosphate pathway, non-oxidative phase, fructose-6P => ribose-5P (module M00007, complete in this genome)
1) D-Fructose 6-phosphate + D-Glyceraldehyde 3-phosphate <=> D-Erythrose 4-phosphate + D-Xylulose 5-phosphate (R01067, EC 2.2.1.1). Catalysed by transketolase: LL667_09985, LL667_09990.
2) D-Erythrose 4-phosphate + D-Fructose 6-phosphate <=> Sedoheptulose 7-phosphate + D-Glyceraldehyde 3-phosphate. Sedoheptulose 7-phosphate + D-Glyceraldehyde 3-phosphate <=> D-Erythrose 4-phosphate + D-Fructose 6-phosphate (R08575, EC 2.2.1.2). Catalysed by transaldolase: fsa (LL667_11930).
3) Sedoheptulose 7-phosphate + D-Glyceraldehyde 3-phosphate <=> D-Ribose 5-phosphate + D-Xylulose 5-phosphate (R01641, EC 2.2.1.1). Catalysed by transketolase: LL667_09985, LL667_09990.
4) D-Xylulose 5-phosphate <=> D-Ribulose 5-phosphate. D-Ribulose 5-phosphate <=> D-Xylulose 5-phosphate (R01529, EC 5.1.3.1). Catalysed by ribulose-phosphate 3-epimerase: rpe (LL667_01035).
5) D-Ribulose 5-phosphate <=> D-Ribose 5-phosphate. D-Ribose 5-phosphate <=> D-Ribulose 5-phosphate (R01056, EC 5.3.1.6). Catalysed by ribose 5-phosphate isomerase B: rpiB (LL667_06860).

## Citrate cycle, first carbon oxidation, oxaloacetate => 2-oxoglutarate (module M00010, complete in this genome)
1) Oxaloacetate + Acetyl-CoA => Citrate. Citrate + CoA <=> Acetyl-CoA + H2O + Oxaloacetate (R00351, EC 2.3.3.1). Catalysed by citrate synthase: LL667_04905.
2) Citrate => Isocitrate. Citrate <=> cis-Aconitate + H2O (R01325, EC 4.2.1.3). Catalysed by aconitate hydratase: LL667_07715. Then: Isocitrate <=> cis-Aconitate + H2O (R01900, EC 4.2.1.3). Catalysed by aconitate hydratase: LL667_07715. Alternatively: Citrate <=> Isocitrate (R01324, EC 4.2.1.3). Catalysed by aconitate hydratase: LL667_07715.
3) Isocitrate => 2-Oxoglutarate. Isocitrate + NADP+ <=> Oxalosuccinate + NADPH + H+ (R01899, EC 1.1.1.42). Catalysed by isocitrate dehydrogenase: LL667_11805. Then: Oxalosuccinate <=> 2-Oxoglutarate + CO2 (R00268, EC 1.1.1.42). Catalysed by isocitrate dehydrogenase: LL667_11805. Alternatively: Isocitrate + NADP+ <=> 2-Oxoglutarate + CO2 + NADPH + H+ (R00267, EC 1.1.1.42). Catalysed by isocitrate dehydrogenase: LL667_11805.

## Cysteine biosynthesis, serine => cysteine (module M00021, complete in this genome)
1) L-Serine => O-Acetyl-L-serine. L-Serine + Acetyl-CoA <=> O-Acetyl-L-serine + CoA (R00586, EC 2.3.1.30). Catalysed by serine O-acetyltransferase: LL667_03920, LL667_05800.
2) O-Acetyl-L-serine + Hydrogen sulfide => L-Cysteine. O-Acetyl-L-serine + Hydrogen sulfide <=> L-Cysteine + Acetate (R00897, EC 2.5.1.47). Catalysed by cysteine synthase: cysK (LL667_03925).

## Cysteine biosynthesis, homocysteine + serine => cysteine (module M00338, complete in this genome)
1) L-Serine + L-Homocysteine => L-Cystathionine. L-Serine + L-Homocysteine <=> L-Cystathionine + H2O (R01290, EC 4.2.1.22). Catalysed by cystathionine beta-synthase: LL667_00715, LL667_03050.
2) L-Cystathionine => L-Cysteine. L-Cystathionine + H2O <=> L-Cysteine + Ammonia + 2-Oxobutanoate (R01001, EC 4.4.1.1). Catalysed by cystathionine gamma-lyase: LL667_03670.

## Lysine biosynthesis, succinyl-DAP pathway, aspartate => lysine (module M00016, partly present)
1) L-Aspartate => 4-Phospho-L-aspartate. ATP + L-Aspartate <=> ADP + 4-Phospho-L-aspartate (R00480, EC 2.7.2.4). Catalysed by aspartate kinase: LL667_09280.
2) 4-Phospho-L-aspartate => L-Aspartate 4-semialdehyde. L-Aspartate 4-semialdehyde + Orthophosphate + NADP+ <=> 4-Phospho-L-aspartate + NADPH + H+ (R02291, EC 1.2.1.11). Catalysed by aspartate-semialdehyde dehydrogenase: LL667_05920.
3) L-Aspartate 4-semialdehyde => (2S,4S)-4-Hydroxy-2,3,4,5-tetrahydrodipicolinate. L-Aspartate 4-semialdehyde + Pyruvate <=> (2S,4S)-4-Hydroxy-2,3,4,5-tetrahydrodipicolinate + H2O (R10147, EC 4.3.3.7). Catalysed by 4-hydroxy-tetrahydrodipicolinate synthase: dapA (LL667_09825).
4) (2S,4S)-4-Hydroxy-2,3,4,5-tetrahydrodipicolinate => 2,3,4,5-Tetrahydrodipicolinate. 2,3,4,5-Tetrahydrodipicolinate + NAD+ + H2O <=> (2S,4S)-4-Hydroxy-2,3,4,5-tetrahydrodipicolinate + NADH + H+ (R04198, EC 1.17.1.8). Catalysed by 4-hydroxy-tetrahydrodipicolinate reductase: LL667_10525, dapB (LL667_10780). Alternatively: 2,3,4,5-Tetrahydrodipicolinate + NADP+ + H2O <=> (2S,4S)-4-Hydroxy-2,3,4,5-tetrahydrodipicolinate + NADPH + H+ (R04199, EC 1.17.1.8). Catalysed by 4-hydroxy-tetrahydrodipicolinate reductase: LL667_10525, dapB.
5) 2,3,4,5-Tetrahydrodipicolinate => N-Succinyl-2-L-amino-6-oxoheptanedioate. Succinyl-CoA + 2,3,4,5-Tetrahydrodipicolinate + H2O <=> CoA + N-Succinyl-2-L-amino-6-oxoheptanedioate (R04365, EC 2.3.1.117). Catalysed by 2,3,4,5-tetrahydropyridine-2,6-dicarboxylate N-succinyltransferase: LL667_11140.
6) N-Succinyl-2-L-amino-6-oxoheptanedioate => N-Succinyl-LL-2,6-diaminoheptanedioate. N-Succinyl-LL-2,6-diaminoheptanedioate + 2-Oxoglutarate <=> N-Succinyl-2-L-amino-6-oxoheptanedioate + L-Glutamate (R04475, EC 2.6.1.17). Catalysed by acetylornithine/N-succinyldiaminopimelate aminotransferase: LL667_03125, LL667_11275.
7) N-Succinyl-LL-2,6-diaminoheptanedioate => LL-2,6-Diaminoheptanedioate. Reaction R02734. No gene is listed for this step.
8) LL-2,6-Diaminoheptanedioate <=> meso-2,6-Diaminoheptanedioate (R02735, EC 5.1.1.7). Catalysed by diaminopimelate epimerase: dapF (LL667_10555).
9) meso-2,6-Diaminoheptanedioate => L-Lysine. meso-2,6-Diaminoheptanedioate <=> L-Lysine + CO2 (R00451, EC 4.1.1.20). Catalysed by diaminopimelate decarboxylase: lysA (LL667_07510).

## Arginine biosynthesis, glutamate => acetylcitrulline => arginine (module M00845, partly present)
1) L-Glutamate => N-Acetyl-L-glutamate. Reaction R00259. No gene is listed for this step.
2) N-Acetyl-L-glutamate => N-Acetyl-L-glutamate 5-phosphate. ATP + N-Acetyl-L-glutamate <=> ADP + N-Acetyl-L-glutamate 5-phosphate (R02649, EC 2.7.2.8). Catalysed by acetylglutamate kinase: argB (LL667_11285).
3) N-Acetyl-L-glutamate 5-phosphate => N-Acetyl-L-glutamate 5-semialdehyde. N-Acetyl-L-glutamate 5-semialdehyde + Orthophosphate + NADP+ <=> N-Acetyl-L-glutamate 5-phosphate + NADPH + H+ (R03443, EC 1.2.1.38). Catalysed by N-acetyl-gamma-glutamyl-phosphate reductase: argC (LL667_11270).
4) N-Acetyl-L-glutamate 5-semialdehyde => N-Acetylornithine. N-Acetylornithine + 2-Oxoglutarate <=> N-Acetyl-L-glutamate 5-semialdehyde + L-Glutamate (R02283, EC 2.6.1.11). Catalysed by acetylornithine/N-succinyldiaminopimelate aminotransferase: LL667_03125, LL667_11275.
5) N-Acetylornithine + Carbamoyl phosphate => N-Acetyl-L-citrulline. Reaction R07245. No gene is listed for this step.
6) N-Acetyl-L-citrulline => L-Citrulline. N-Acetyl-L-citrulline + H2O <=> Acetate + L-Citrulline (R09107, EC 3.5.1.16). Catalysed by acetylornithine deacetylase: LL667_11290.
7) L-Citrulline + L-Aspartate => N-(L-Arginino)succinate. ATP + L-Citrulline + L-Aspartate <=> AMP + Diphosphate + N-(L-Arginino)succinate (R01954, EC 6.3.4.5). Catalysed by argininosuccinate synthase: argG (LL667_11265).
8) N-(L-Arginino)succinate => L-Arginine + Fumarate. N-(L-Arginino)succinate <=> Fumarate + L-Arginine (R01086, EC 4.3.2.1). Catalysed by argininosuccinate lyase: argH (LL667_11295).

## Shikimate pathway, phosphoenolpyruvate + erythrose-4P => chorismate (module M00022, partly present)
1) Phosphoenolpyruvate + D-Erythrose 4-phosphate => 2-Dehydro-3-deoxy-D-arabino-heptonate 7-phosphate. Reaction R01826. No gene is listed for this step.
2) 2-Dehydro-3-deoxy-D-arabino-heptonate 7-phosphate => 3-Dehydroquinate. 2-Dehydro-3-deoxy-D-arabino-heptonate 7-phosphate <=> 3-Dehydroquinate + Orthophosphate (R03083, EC 4.2.3.4). Catalysed by 3-dehydroquinate synthase: aroB (LL667_10955).
3) 3-Dehydroquinate => 3-Dehydroshikimate. 3-Dehydroquinate <=> 3-Dehydroshikimate + H2O (R03084, EC 4.2.1.10). Catalysed by 3-dehydroquinate dehydratase II: LL667_05335.
4) 3-Dehydroshikimate => Shikimate. Reaction R02413. No gene is listed for this step.
5) Shikimate => Shikimate 3-phosphate. ATP + Shikimate <=> ADP + Shikimate 3-phosphate (R02412, EC 2.7.1.71). Catalysed by shikimate kinase: LL667_09860.
6) Shikimate 3-phosphate => 5-O-(1-Carboxyvinyl)-3-phosphoshikimate. Phosphoenolpyruvate + Shikimate 3-phosphate <=> Orthophosphate + 5-O-(1-Carboxyvinyl)-3-phosphoshikimate (R03460, EC 2.5.1.19). Catalysed by 3-phosphoshikimate 1-carboxyvinyltransferase: LL667_05195.
7) 5-O-(1-Carboxyvinyl)-3-phosphoshikimate => Chorismate. 5-O-(1-Carboxyvinyl)-3-phosphoshikimate <=> Chorismate + Orthophosphate (R01714, EC 4.2.3.5). Catalysed by chorismate synthase: aroC (LL667_08715).

## Phenylalanine biosynthesis, chorismate => phenylpyruvate => phenylalanine (module M00024, partly present)
1) Chorismate <=> Prephenate (R01715, EC 5.4.99.5). Catalysed by chorismate mutase: LL667_01055.
2) Prephenate => Phenylpyruvate. Prephenate <=> Phenylpyruvate + H2O + CO2 (R01373, EC 4.2.1.51). Catalysed by prephenate dehydratase: pheA (LL667_10185).
3) Phenylpyruvate => L-Phenylalanine. L-Phenylalanine + 2-Oxoglutarate <=> Phenylpyruvate + L-Glutamate (R00694, EC 2.6.1.1, 2.6.1.9). Catalysed by aspartate aminotransferase: LL667_00970, LL667_01335, LL667_04320; histidinol-phosphate aminotransferase: hisC.

## Tyrosine biosynthesis, chorismate => HPP => tyrosine (module M00025, partly present)
1) Chorismate => Prephenate. Reaction R01715 (LL667_01055), as in step 1 of module M00024.
2) Prephenate => 3-(4-Hydroxyphenyl)pyruvate. Prephenate + NAD+ <=> 3-(4-Hydroxyphenyl)pyruvate + CO2 + NADH + H+ (R01728, EC 1.3.1.12). Catalysed by prephenate dehydrogenase: LL667_01530.
3) 3-(4-Hydroxyphenyl)pyruvate => L-Tyrosine. L-Tyrosine + 2-Oxoglutarate <=> 3-(4-Hydroxyphenyl)pyruvate + L-Glutamate (R00734, EC 2.6.1.1, 2.6.1.9). Catalysed by aspartate aminotransferase: LL667_00970, LL667_01335, LL667_04320; histidinol-phosphate aminotransferase: hisC.

## Serine biosynthesis, glycerate-3P => serine (module M00020, partly present)
1) 3-Phospho-D-glycerate <=> 3-Phosphonooxypyruvate. 3-Phospho-D-glycerate + NAD+ <=> 3-Phosphonooxypyruvate + NADH + H+ (R01513, EC 1.1.1.95). Catalysed by D-3-phosphoglycerate dehydrogenase / 2-oxoglutarate reductase: LL667_07745, LL667_10150, LL667_12105.
2) 3-Phosphonooxypyruvate <=> O-Phospho-L-serine. O-Phospho-L-serine + 2-Oxoglutarate <=> 3-Phosphonooxypyruvate + L-Glutamate (R04173, EC 2.6.1.52). Catalysed by phosphoserine aminotransferase: serC (LL667_12110).
3) O-Phospho-L-serine => L-Serine. Reaction R00582. No gene is listed for this step.

## Formaldehyde assimilation, ribulose monophosphate pathway (module M00345, partly present)
1) D-Ribulose 5-phosphate + Formaldehyde <=> D-arabino-Hex-3-ulose 6-phosphate. Reaction R05338. No gene is listed for this step.
2) D-arabino-Hex-3-ulose 6-phosphate <=> D-Fructose 6-phosphate. Reaction R05339. No gene is listed for this step.
3) D-Fructose 6-phosphate <=> D-Fructose 1,6-bisphosphate. ATP + D-Fructose 6-phosphate <=> ADP + D-Fructose 1,6-bisphosphate (R00756, EC 2.7.1.11). Catalysed by 6-phosphofructokinase 1: pfkA (LL667_03230).
4) D-Fructose 1,6-bisphosphate <=> D-Glyceraldehyde 3-phosphate. D-Fructose 1,6-bisphosphate <=> Glycerone phosphate + D-Glyceraldehyde 3-phosphate (R01068, EC 4.1.2.13). Catalysed by fructose-bisphosphate aldolase, class II: fbaA (LL667_06450).

## Further reactions
* 3-Methyl-2-oxobutanoic acid <=> L-Valine. L-Valine + 2-Oxoglutarate <=> 3-Methyl-2-oxobutanoic acid + L-Glutamate (R01214, EC 2.6.1.42). Catalysed by branched-chain amino acid aminotransferase: LL667_01005.
* (S)-3-Methyl-2-oxopentanoic acid <=> L-Isoleucine. L-Isoleucine + 2-Oxoglutarate <=> (S)-3-Methyl-2-oxopentanoic acid + L-Glutamate (R02199, EC 2.6.1.42). Catalysed by branched-chain amino acid aminotransferase: LL667_01005.
* L-Homocysteine => L-Methionine. 5-Methyltetrahydrofolate + L-Homocysteine <=> Tetrahydrofolate + L-Methionine (R00946, EC 2.1.1.13). Catalysed by 5-methyltetrahydrofolate--homocysteine methyltransferase: metH (LL667_05215), LL667_05225.
* L-Methionine => S-Adenosyl-L-methionine. Orthophosphate + Diphosphate + S-Adenosyl-L-methionine <=> ATP + L-Methionine + H2O (R00177, EC 2.5.1.6). Catalysed by S-adenosylmethionine synthetase: metK (LL667_07890).
* N-Acetylornithine => L-Ornithine. N-Acetylornithine + H2O <=> Acetate + L-Ornithine (R00669, EC 3.5.1.16). Catalysed by acetylornithine deacetylase: LL667_11290.
* L-Arogenate => L-Phenylalanine. L-Arogenate <=> L-Phenylalanine + H2O + CO2 (R00691, EC 4.2.1.51). Catalysed by prephenate dehydratase: pheA.
* D-Ribose 5-phosphate => 5-Phospho-alpha-D-ribose 1-diphosphate. ATP + D-Ribose 5-phosphate <=> AMP + 5-Phospho-alpha-D-ribose 1-diphosphate (R01049, EC 2.7.6.1). Catalysed by ribose-phosphate pyrophosphokinase: LL667_07020.
* L-Aspartate <=> Oxaloacetate. L-Aspartate + 2-Oxoglutarate <=> Oxaloacetate + L-Glutamate (R00355, EC 2.6.1.1). Catalysed by aspartate aminotransferase: LL667_00970, LL667_01335, LL667_04320.
* L-Aspartate => L-Asparagine. ATP + L-Aspartate + L-Glutamine + H2O <=> AMP + Diphosphate + L-Asparagine + L-Glutamate (R00578, EC 6.3.5.4). Catalysed by asparagine synthase (glutamine-hydrolysing): asnB (LL667_05755), LL667_07845, asnB (LL667_10035).
* L-Glutamate => L-Glutamine. ATP + L-Glutamate + Ammonia <=> ADP + Orthophosphate + L-Glutamine (R00253, EC 6.3.1.2). Catalysed by glutamine synthetase: LL667_07125.
* L-Threonine <=> Glycine. L-Threonine <=> Glycine + Acetaldehyde (R00751, EC 4.1.2.48). Catalysed by threonine aldolase: LL667_06080.
* Glycine <=> L-Serine. 5,10-Methylenetetrahydrofolate + Glycine + H2O <=> Tetrahydrofolate + L-Serine (R00945, EC 2.1.2.1). Catalysed by glycine hydroxymethyltransferase: LL667_08880.
* L-Serine => Pyruvate. L-Serine <=> Pyruvate + Ammonia (R00220, EC 4.3.1.17). Catalysed by L-serine dehydratase: LL667_01535.
* O-Phospho-L-serine => L-Cysteine. O-Phospho-L-serine + Hydrogen sulfide <=> L-Cysteine + Orthophosphate (R07274, EC 2.5.1.47). Catalysed by cysteine synthase: cysK.
* L-Histidinol => L-Histidine. L-Histidinol + 2 NAD+ + H2O <=> L-Histidine + 2 NADH + 2 H+ (R01158, EC 1.1.1.23). Catalysed by histidinol dehydrogenase: hisD.
* L-Leucine <=> 4-Methyl-2-oxopentanoate. L-Leucine + 2-Oxoglutarate <=> 4-Methyl-2-oxopentanoate + L-Glutamate (R01090, EC 2.6.1.42). Catalysed by branched-chain amino acid aminotransferase: LL667_01005.

## Modules complete in this genome
* Cysteine biosynthesis, serine => cysteine (M00021)
* Tryptophan biosynthesis, chorismate => tryptophan (M00023)
* Histidine biosynthesis, PRPP => histidine (M00026)
* Cysteine biosynthesis, homocysteine + serine => cysteine (M00338)
* Citrate cycle, first carbon oxidation, oxaloacetate => 2-oxoglutarate (M00010)
* Glycolysis, core module involving three-carbon compounds (M00002)
* PRPP biosynthesis, ribose-5P => PRPP (M00005)
* Pentose phosphate pathway, non-oxidative phase, fructose-6P => ribose-5P (M00007)
